Glycine, serine, alanine, and threonine metabolism in Escherichia coli 2534 86
Subsystem of AGORA2 Escherichia coli 2534 86, a genome-scale metabolic model of Escherichia coli 2534 86, version 2.01. It holds 22 reactions and 38 genes.

1. Aminoacetone:Oxygen Oxidoreductase (Deaminating) (Flavin-Containing) (AACTOOR), EC 1.4.3.21, 1.4.3.4, 1.4.3.6
   ammonioacetone + H2O + O2 => Hydrogen peroxide + methylglyoxal + Ammonium  (cytosol)
   Genes: EC253486_RS14975

2. aspartate kinase, irreversible (ASPKi)
   L-aspartate + ATP => 4-Phospho-L-aspartate + ADP  (cytosol)
   Genes: 754079.3.360.peg or 754079.3.5138.peg or 754079.3.5226.peg

3. aspartate-semialdehyde dehydrogenase (ASAD), EC 1.2.1.11
   L-Aspartate 4-semialdehyde + NADP+ + phosphate <=> 4-Phospho-L-aspartate + H+ + NADPH  (cytosol)
   Genes: 754079.3.3331_2.peg or 754079.3.4551_2.peg

4. choline dehydrogenase (CHOLD), EC 1.1.1.-, 1.1.1.1
   Choline + NAD+ => betaine aldehyde + H+ + NADH  (cytosol)
   Genes: (EC253486_RS21010 or WP_001159100.1) or (EC253486_RS14585 or WP_001345756.1 or WP_000737339.1 or EC253486_RS23245 or EC253486_RS03545 or WP_001345322.1 or EC253486_RS20915 or EC253486_RS15925)

5. betaine-aldehyde dehydrogenase (BETALDHx), EC 1.2.1.8
   betaine aldehyde + H2O + NAD+ => glycine betaine + 2 H+ + NADH  (cytosol)
   Genes: EC253486_RS21005

6. betaine-aldehyde dehydrogenase (BETALDHy), EC 1.2.1.8
   betaine aldehyde + H2O + NADP+ => glycine betaine + 2 H+ + NADPH  (cytosol)
   Genes: EC253486_RS21005

7. homoserine dehydrogenase (NADH) (HSDx), EC 1.1.1.3
   L-homoserine + NAD+ <=> L-Aspartate 4-semialdehyde + H+ + NADH  (cytosol)
   Genes: 754079.3.360_1.peg or 754079.3.5138_1.peg

8. homoserine dehydrogenase (NADPH) (HSDy), EC 1.1.1.3
   L-homoserine + NADP+ <=> L-Aspartate 4-semialdehyde + H+ + NADPH  (cytosol)
   Genes: 754079.3.360.peg or 754079.3.5138.peg

9. homoserine kinase (HSK), EC 2.7.1.39
   ATP + L-homoserine => ADP + H+ + O-phosphonato-L-homoserine(2-)  (cytosol)
   Genes: 754079.3.361_6.peg

10. Threonine Synthase (THRS), EC 4.2.3.1
   H2O + O-phosphonato-L-homoserine(2-) => phosphate + L-threonine  (cytosol)
   Genes: 754079.3.362.peg

11. Threonine aldolase (THRAi)
   L-threonine => Acetaldehyde + Glycine  (cytosol)
   Genes: 754079.3.1324.peg

12. glycine-cleavage complex (GCCa), EC 1.4.4.2
   Glycine + H+ + Lipoylprotein => S-Aminomethyldihydrolipoylprotein + CO2  (cytosol)
   Genes: EC253486_RS06960

13. glycine cleavage complex (GCCb), EC 2.1.2.10
   S-Aminomethyldihydrolipoylprotein + 5,6,7,8-Tetrahydrofolate => Dihydrolipolprotein + 5,10-Methylenetetrahydrofolate + Ammonium  (cytosol)
   Genes: (EC253486_RS06955 and EC253486_RS06950) or (WP_001028614.1 or EC253486_RS08830)

14. glycine-cleavage complex (GCCc), EC 1.8.1.4
   Dihydrolipolprotein + NAD+ => H+ + Lipoylprotein + NADH  (cytosol)
   Genes: EC253486_RS22135 or (EC253486_RS06960 and EC253486_RS06955) or unknown genes and EC253486_RS06955)

15. Glycine Hydroxymethyltransferase, Reversible (GHMT2r), EC 2.1.2.1
   L-serine + 5,6,7,8-Tetrahydrofolate <=> Glycine + H2O + 5,10-Methylenetetrahydrofolate  (cytosol)
   Genes: 754079.3.3609.peg

16. glycine C-acetyltransferase (GLYAT), EC 2.3.1.29
   Acetyl-CoA + Glycine <=> L-2-amino-3-oxobutanoic acid + CoA  (cytosol)
   Genes: 754079.3.4095_5.peg or 754079.3.4762_4.peg

17. L-threonine dehydrogenase (THRD), EC 1.1.1.103
   NAD+ + L-threonine => L-2-amino-3-oxobutanoic acid + H+ + NADH  (cytosol)
   Genes: 754079.3.4761.peg

18. L-Threonine Deaminase (THRD_L), EC 4.3.1.19
   L-threonine => 2-Oxobutanoate + Ammonium  (cytosol)
   Genes: 754079.3.4237_2.peg or 754079.3.4956_3.peg

19. O-carbamoyl-L-serine ammonia-lyase (decarboxylating; pyruvate-forming) (OCSERAL)
   H2O + H+ + O-Carbamoyl-L-serine <=> CO2 + 2 Ammonium + Pyruvate  (cytosol)
   Genes: WP_000626410.1

20. 3-Phospho-D-glycerateNAD+ 2-oxidoreductase (PGCDr), EC 1.1.1.95
   3-Phospho-D-glycerate + NAD+ <=> 3-phosphonatooxypyruvate(3-) + H+ + NADH  (cytosol)
   Genes: 754079.3.3867.peg

21. Phosphoserine Transaminase (PSERT), EC 2.6.1.52
   3-phosphonatooxypyruvate(3-) + L-glutamate => 2-Oxoglutarate + O-Phospho-L-serine  (cytosol)
   Genes: 754079.3.1363_2.peg

22. Phosphoserine Phosphatase (L-Serine) (PSP_L), EC 3.1.3.3
   H2O + O-Phospho-L-serine => phosphate + L-serine  (cytosol)
   Genes: 754079.3.343_4.peg